One subsystem of KBase model GCF_000328705.1, a genome-scale metabolic model of Saccharothrix espanaensis DSM 44229: 6 reactions and 13 genes.
The model file names no subsystems; reactions are grouped by the subsystem or pathway that their identifiers have in BiGG, VMH, KEGG or MetaCyc, so a group may be only a fragment of its pathway.

1. ATP:D-tagatose-6-phosphate 1-phosphotransferase, EC 2.7.1.11, 2.7.1.144, 2.7.1.56
   ATP + D-Tagatose 6-phosphate ⇌ ADP + H+ + D-Tagatose 1,6-biphosphate  (cytosol)
   Genes: BN6_RS08085

2. UDPglucose 4-epimerase, EC 5.1.3.2
   UDP-glucose ⇌ UDP-galactose  (cytosol)
   Genes: BN6_RS01040 and BN6_RS28245 and BN6_RS14390 and BN6_RS14385 and BN6_RS08515 and BN6_RS12275 and BN6_RS28290 and BN6_RS28250

3. UDP-D-galactopyranose furanomutase, EC 5.4.99.9
   UDP-galactose ⇌ UDP-D-galacto-1,4-furanose  (cytosol)
   Genes: BN6_RS00810

4. UTP:alpha-D-galactose-1-phosphate uridylyltransferase, EC 2.7.7.10
   UTP + D-Galactose 1-phosphate ⇌ PPi + UDP-galactose  (cytosol)
   Genes: BN6_RS03275

5. sucrose glucohydrolase, EC 3.2.1.10, 3.2.1.20, 3.2.1.48
   H2O + Sucrose → D-Glucose + D-Fructose  (cytosol)
   Genes: BN6_RS11640

6. ATP:D-galactose 1-phosphotransferase, EC 2.7.1.6
   ATP + Galactose ⇌ ADP + H+ + D-Galactose 1-phosphate  (cytosol)
   Genes: BN6_RS08520

Genes: BN6_RS08085, BN6_RS01040, BN6_RS28245, BN6_RS14390, BN6_RS14385, BN6_RS08515, BN6_RS12275, BN6_RS28290, BN6_RS28250, BN6_RS11640, BN6_RS00810, BN6_RS03275, BN6_RS08520

Subsystem: Galactose metabolism